One subsystem of blankName (saracardoso/Metabolic_Models), a genome-scale metabolic model of Homo sapiens: 572 reactions and 55 genes (part 1 of 4).

1. uptake of 1-OH-midazolam-glucuronide into hepatocytes
   1'-OH-midazolam-glucuronide [extracellular] => 1'-OH-midazolam-glucuronide [cytosol]
   Evidence: PMID 17498391 Closed in the default model.

2. beta oxidation of 3-S-hydroxy-pravastatin-CoA to tatranor-CoA derivative in hepatocytes, mitochondria, EC 1.3.99.-, 4.2.1.17, 1.1.1.211, 2.3.1.16
   2 CoA + 2 FAD + 2 H2O + 2 NAD+ + 3'-S-hydroxy-pravastatin-CoA => 2 acetyl-CoA + 2 FADH2 + 2 H+ + 2 NADH + O2 + 3'-S-hydroxy-pravastatin-tetranor-CoA  (mitochondria)
   Genes: ACADVL or HADHA or HADHB
   Evidence: PMID 1680649

3. 3HPVSTETCOAitm
   3'-S-hydroxy-pravastatin-tetranor-CoA [mitochondria] <=> 3'-S-hydroxy-pravastatin-tetranor-CoA [cytosol]

4. 3HPVSTEThc
   H2O + 3'-S-hydroxy-pravastatin-tetranor-CoA => CoA + H+ + 3'-S-hydroxy-pravastatin-tetranor  (cytosol)

5. efflux of 3-S-hydroxy-pravastatin-tetranor into bile
   ATP [cytosol] + H2O [cytosol] + 3'-S-hydroxy-pravastatin-tetranor [cytosol] => ADP [cytosol] + H+ [cytosol] + Pi [cytosol] + 3'-S-hydroxy-pravastatin-tetranor [extracellular]
   Genes: ABCC2 or ABCB11 or ABCG2
   Evidence: PMID 16714062, 17177112 Closed in the default model.

6. exit of 3-S-hydroxy-pravastatin-tetranor into hepatic vein
   3'-S-hydroxy-pravastatin-tetranor [cytosol] <=> 3'-S-hydroxy-pravastatin-tetranor [extracellular]
   Evidence: PMID 1680649, 11192473, 9804052, 16714062, 18563955

7. formation of 3-methoxy-acetaminophen in hepatocytes
   SAM + 3-hydroxy-acetaminophen => H+ + SAH + 3-methoxy-acetaminophen  (cytosol)
   Evidence: PMID 6705983, 3936286, 12418493 Closed in the default model.

8. sulphation of 3-methoxy-acetaminophen in hepatocytes
   PAPS + SAH + 3-methoxy-acetaminophen => PAP + SAM + sulphate-conjugate-3-methoxy-acetaminophen  (cytosol)
   Evidence: PMID 1026559, 11215692 Closed in the default model.

9. efflux of sulphate-conjugate-3-methoxy-acetaminophen into hepatic vein
   ATP [cytosol] + H2O [cytosol] + sulphate-conjugate-3-methoxy-acetaminophen [cytosol] => ADP [cytosol] + H+ [cytosol] + Pi [cytosol] + sulphate-conjugate-3-methoxy-acetaminophen [extracellular]
   Evidence: PMID 1026559, 11215692 Closed in the default model.

10. 3MEACMPitr
   3-methoxy-acetaminophen [cytosol] => 3-methoxy-acetaminophen [endoplasmic reticulum] Closed in the default model.

11. glucuronidation of 3-methoxy-acetaminophen in hepatocytes, EC 2.4.1.17
   SAH + UDP-glucuronate + 3-methoxy-acetaminophen => SAM + UDP + glucuronide-conjugate of 3-methoxy-acetaminophen  (endoplasmic reticulum)
   Genes: UGT1A6 or UGT1A9 or UGT1A1
   Evidence: PMID 1026559, 11215692 Closed in the default model.

12. efflux of 3-OH-acetaminophen into hepatic vein
   ATP [cytosol] + H2O [cytosol] + 3-hydroxy-acetaminophen [cytosol] => ADP [cytosol] + H+ [cytosol] + Pi [cytosol] + 3-hydroxy-acetaminophen [extracellular]
   Evidence: PMID 1026559, 11215692 Closed in the default model.

13. oxidation of 3-alpha-iso-pravastatin to 5,6-epoxy-3-alpha-iso-pravastatin in hepatocytes, EC 1.14.13.-
   H+ + NADPH + O2 + 3-alpha-iso-pravastatin => H2O + NADP+ + 5,6-epoxy-3-alpha-iso-pravastatin  (endoplasmic reticulum)
   Genes: CYP3A4
   Evidence: PMID 9929499, 1680649, 9804052, 11192474 Closed in the default model.

14. 56EPPVSitr
   5,6-epoxy-3-alpha-iso-pravastatin [endoplasmic reticulum] => 5,6-epoxy-3-alpha-iso-pravastatin [cytosol] Closed in the default model.

15. efflux of 5,6-epoxy-3-alpha-iso-pravastatin into bile
   ATP [cytosol] + H2O [cytosol] + 5,6-epoxy-3-alpha-iso-pravastatin [cytosol] => ADP [cytosol] + H+ [cytosol] + Pi [cytosol] + 5,6-epoxy-3-alpha-iso-pravastatin [extracellular]
   Genes: ABCC2 or ABCB11 or ABCG2
   Evidence: PMID 16714062, 17177112 Closed in the default model.

16. exit of 5,6-epoxy-3-alpha-iso-pravastatin into hepatic vein
   5,6-epoxy-3-alpha-iso-pravastatin [cytosol] => 5,6-epoxy-3-alpha-iso-pravastatin [extracellular]
   Evidence: PMID 1680649, 11192473, 9804052, 16714062, 18563955 Closed in the default model.

17. exit of 5-hydroxy-fluvastatin-glucuronide into hepatic vein for excretion in urine
   5-hydroxy-fluvastatin-glucuronide [cytosol] => 5-hydroxy-fluvastatin-glucuronide [extracellular]
   Evidence: PMID 8104114, 11368292 Closed in the default model.

18. conversion of 6-beta-carboxy simvastatin lactone to acid form, EC 3.1.1.2
   H2O + 6'-beta-carboxy-simvastatin-lactone form => H+ + 6'-beta-carboxy-simvastatin-acid form  (cytosol)
   Genes: PON3
   Evidence: PMID 1976071, 9321523 Closed in the default model.

19. efflux of 6-beta-carboxy-simvastatin-acid form into bile
   ATP [cytosol] + H2O [cytosol] + 6'-beta-carboxy-simvastatin-acid form [cytosol] => ADP [cytosol] + H+ [cytosol] + Pi [cytosol] + 6'-beta-carboxy-simvastatin-acid form [extracellular] Closed in the default model.

20. uptake of 6-beta-hydroxy-lovastatin by hepatocytes
   6'-beta-hydroxy-lovastatin lactone form [extracellular] <=> 6'-beta-hydroxy-lovastatin lactone form [cytosol]
   Evidence: PMID 16714062, 19785645

21. conversion of lactone form of 6-beta-hydroxy-lovastatin to acid form, EC 3.1.1.2
   H2O + 6'-beta-hydroxy-lovastatin lactone form => H+ + 6'-beta-hydroxy-lovastatin-acid form  (cytosol)
   Genes: PON3
   Evidence: PMID 7905377

22. acid catalyzed rearrangement of 6-beta-hydroxy-lovastatin-acid form
   6'-beta-hydroxy-lovastatin-acid form => 3'-hydroxy-iso-delta-4',5'-hydroxy acid form of lovastatin  (cytosol)
   Evidence: PMID 7905377

23. release of 3-hydroxy-iso-delta-4,5-hydroxy acid form of lovastatin into bile
   ATP [cytosol] + H2O [cytosol] + 3'-hydroxy-iso-delta-4',5'-hydroxy acid form of lovastatin [cytosol] => ADP [cytosol] + H+ [cytosol] + Pi [cytosol] + 3'-hydroxy-iso-delta-4',5'-hydroxy acid form of lovastatin [extracellular]
   Genes: ABCB1

24. conversion of 6-beta-hydroxy-methyl simvastatin lactone to acid form, EC 3.1.1.2
   H2O + 6'-beta-hydroxy-methyl-simvastatin-lactone form => H+ + 6'-beta-hydroxy-methyl-simvastatin-acid form  (cytosol)
   Genes: PON3
   Evidence: PMID 1976071, 9321523 Closed in the default model.

25. efflux of 6-beta-hydroxy-methyl-simvastatin-acid into bile
   ATP [cytosol] + H2O [cytosol] + 6'-beta-hydroxy-methyl-simvastatin-acid form [cytosol] => ADP [cytosol] + H+ [cytosol] + Pi [cytosol] + 6'-beta-hydroxy-methyl-simvastatin-acid form [extracellular] Closed in the default model.

26. uptake of 6-exomethylene-lovastatin by hepatocytes
   6'-exomethylene-lovastatin lactone form [extracellular] <=> 6'-exomethylene-lovastatin lactone form [cytosol]
   Evidence: PMID 16714062, 19785645

27. conversion of lactone form of 6-exomethylene-lovastatin to acid form, EC 3.1.1.2
   H2O + 6'-exomethylene-lovastatin lactone form => H+ + 6'-exomethylene-lovastatin-acid form  (cytosol)
   Genes: PON3
   Evidence: PMID 9929499, 15772423, 1929403

28. release of 6-exomethylene-lovastatin-acid form into bile
   ATP [cytosol] + H2O [cytosol] + 6'-exomethylene-lovastatin-acid form [cytosol] => ADP [cytosol] + H+ [cytosol] + Pi [cytosol] + 6'-exomethylene-lovastatin-acid form [extracellular]
   Genes: ABCB1

29. exit of 6-hydroxy-fluvastatin-glucuronide into hepatic vein for excretion in urine
   6-hydroxy-fluvastatin-glucuronide [cytosol] => 6-hydroxy-fluvastatin-glucuronide [extracellular]
   Evidence: PMID 8104114, 11368292 Closed in the default model.

30. efflux of 6-hydroxy-fluvastatin into bile for excretion into faeces
   ATP [cytosol] + H2O [cytosol] + 6-hydroxy-fluvastatin [cytosol] => ADP [cytosol] + H+ [cytosol] + Pi [cytosol] + 6-hydroxy-fluvastatin [extracellular] Closed in the default model.

31. oxidation of 3-alpha-iso-pravastatin to 7-hydroxy-3-alpha-iso-pravastatin in hepatocytes, EC 1.14.13.-
   H+ + NADPH + O2 + 3-alpha-iso-pravastatin => H2O + NADP+ + 7-hydroxy-3-alpha-iso-pravastatin  (endoplasmic reticulum)
   Genes: CYP3A4
   Evidence: PMID 9929499, 1680649, 9804052, 11192474 Closed in the default model.

32. 7HPVSitr
   7-hydroxy-3-alpha-iso-pravastatin [endoplasmic reticulum] => 7-hydroxy-3-alpha-iso-pravastatin [cytosol] Closed in the default model.

33. efflux of 7-hydroxy-3-alpha-iso-pravastatin into bile
   ATP [cytosol] + H2O [cytosol] + 7-hydroxy-3-alpha-iso-pravastatin [cytosol] => ADP [cytosol] + H+ [cytosol] + Pi [cytosol] + 7-hydroxy-3-alpha-iso-pravastatin [extracellular]
   Genes: ABCC2 or ABCB11 or ABCG2
   Evidence: PMID 16714062, 17177112 Closed in the default model.

34. exit of 7-hydroxy-3-alpha-iso-pravastatin into hepatic vein
   7-hydroxy-3-alpha-iso-pravastatin [cytosol] => 7-hydroxy-3-alpha-iso-pravastatin [extracellular]
   Evidence: PMID 1680649, 11192473, 9804052, 16714062, 18563955 Closed in the default model.

35. uptake of allopurinol by the enterocytes
   H+ [extracellular] + allopurinol [extracellular] => H+ [cytosol] + allopurinol [cytosol]
   Genes: SLC28A3
   Evidence: PMID 17655371 Closed in the default model.

36. oxidation of allopurinol to oxypurinol in hepatocytes, EC 1.17.3.2, 1.2.3.1
   H2O + O2 + allopurinol => H2O2 + oxypurinol  (cytosol)
   Genes: AOX1 or XDH
   Evidence: PMID 17655371

37. conjugation of oxypurinol to oxypurinol-1-riboside
   oxypurinol + udp-ribose => H+ + UDP + oxypurinol-1-riboside  (cytosol)
   Evidence: PMID 17655371 Closed in the default model.

38. release of oxypurinol-1-riboside into hepatic vein
   oxypurinol-1-riboside [cytosol] => oxypurinol-1-riboside [extracellular]
   Evidence: PMID 17655371 Closed in the default model.

39. conjugation of oxypurinol to oxypurinol-7-riboside
   oxypurinol + udp-ribose => H+ + UDP + oxypurinol-7-riboside  (cytosol)
   Evidence: PMID 17655371 Closed in the default model.

40. release of oxypurinol-7-riboside into hepatic vein
   oxypurinol-7-riboside [cytosol] => oxypurinol-7-riboside [extracellular]
   Evidence: PMID 17655371 Closed in the default model.

41. release of oxypurinol into portal blood
   H+ [cytosol] + oxypurinol [cytosol] <=> H+ [extracellular] + oxypurinol [extracellular]
   Evidence: PMID 17655371

42. uptake of oxypurinol by hepatocytes
   oxypurinol [extracellular] => oxypurinol [cytosol]
   Genes: SLC22A7
   Evidence: PMID 17655371 Closed in the default model.

43. uptake of allopurinol by the hepatocytes
   allopurinol [extracellular] <=> allopurinol [cytosol]
   Genes: SLC22A7
   Evidence: PMID 17655371

44. uptake of allopurinol by the enterocytes
   Na+ [extracellular] + allopurinol [extracellular] => Na+ [cytosol] + allopurinol [cytosol]
   Genes: SLC28A2 or SLC28A1 or SLC28A3
   Evidence: PMID 14625347, 17722647 Closed in the default model.

45. efflux of AM1Ac-cyclosporine into hepatic vein
   AM1Ac (cyclosporine) [cytosol] => AM1Ac (cyclosporine) [extracellular]
   Evidence: PMID 1788988, 8361996, 8595701, 3276417 Closed in the default model.

46. efflux of AM1c-glucuronide into bile
   ATP [cytosol] + H2O [cytosol] + AM1c-glucuronide (cyclosporine) [cytosol] => ADP [cytosol] + H+ [cytosol] + Pi [cytosol] + AM1c-glucuronide (cyclosporine) [extracellular]
   Evidence: PMID 8361996, 8595701, 3276417, 1788988 Closed in the default model.

47. release of S-carboxy ibuprofen glucuronide into hepatic vein
   S-carboxy ibuprofen glucuronide [cytosol] => S-carboxy ibuprofen glucuronide [extracellular]
   Evidence: PMID 9515184 Closed in the default model.

48. de-lactonization of cerivastatin-M31 to cerivastatin-M23 in hepatocytes
   H+ + H2O + SAH + cerivastatin-M31 => SAM + cerivastatin-M23  (cytosol)
   Evidence: PMID 9172950, 11950779, 15801541 Closed in the default model.

49. efflux of cerivastatin-M23 into bile
   ATP [cytosol] + H2O [cytosol] + cerivastatin-M23 [cytosol] => ADP [cytosol] + H+ [cytosol] + Pi [cytosol] + cerivastatin-M23 [extracellular]
   Genes: ABCG2 Closed in the default model.

50. exit of cerivastatin-M23 into hepatic vein
   cerivastatin-M23 [cytosol] => cerivastatin-M23 [extracellular]
   Evidence: PMID 10976657 Closed in the default model.

51. exit of deoxy-fluvastatin-dinor into hepatic vein for excretion in urine
   deoxy-fluvastatin-dinor [cytosol] => deoxy-fluvastatin-dinor [extracellular]
   Evidence: PMID 8104114, 11368292 Closed in the default model.

52. efflux of N-desisopropyl-fluvastatin into bile for excretion into faeces
   ATP [cytosol] + H2O [cytosol] + N-desisopropyl-fluvastatin [cytosol] => ADP [cytosol] + H+ [cytosol] + Pi [cytosol] + N-desisopropyl-fluvastatin [extracellular] Closed in the default model.

53. efflux of 31-O-Desmethyl,19-Hydroxy,37, 39-Epoxy-tacrolimus into bile
   ATP [cytosol] + H2O [cytosol] + 31-O-Desmethyl,19-Hydroxy,37, 39-Epoxy-tacrolimus [cytosol] => ADP [cytosol] + H+ [cytosol] + Pi [cytosol] + 31-O-Desmethyl,19-Hydroxy,37, 39-Epoxy-tacrolimus [extracellular]
   Evidence: PMID 10348790, 17965516, 12190331, 7534100 Closed in the default model.

54. exit of 31-O-Desmethyl,19-Hydroxy,37, 39-Epoxy-tacrolimus into hepatic vein
   31-O-Desmethyl,19-Hydroxy,37, 39-Epoxy-tacrolimus [cytosol] => 31-O-Desmethyl,19-Hydroxy,37, 39-Epoxy-tacrolimus [extracellular]
   Evidence: PMID 10348790, 17965516, 12190331, 7534100 Closed in the default model.

55. exit of des-isopropyl-dihydro-fluvastatin-tetranor-glucuronide into hepatic vein for excretion in urine
   des-isopropyl-dihydro-fluvastatin-tetranor-glucuronide [cytosol] => des-isopropyl-dihydro-fluvastatin-tetranor-glucuronide [extracellular]
   Evidence: PMID 8104114, 11368292 Closed in the default model.

56. exit of des-isopropyl-dihydro-fluvastatin-tetranor into hepatic vein for excretion in urine
   des-isopropyl-dihydro-fluvastatin-tetranor [cytosol] => des-isopropyl-dihydro-fluvastatin-tetranor [extracellular]
   Evidence: PMID 8104114, 11368292 Closed in the default model.

57. efflux of glucuronide-conjugate of 3-methoxy-acetaminophen into hepatic vein
   ATP [cytosol] + H2O [cytosol] + glucuronide-conjugate of 3-methoxy-acetaminophen [cytosol] => ADP [cytosol] + H+ [cytosol] + Pi [cytosol] + glucuronide-conjugate of 3-methoxy-acetaminophen [extracellular]
   Evidence: PMID 1026559, 11215692 Closed in the default model.

58. efflux of glucuronide-thiomethyl-acetaminophen conjugate into hepatic vein
   ATP [cytosol] + H2O [cytosol] + glucuronide-thiomethyl-acetaminophen conjugate [cytosol] => ADP [cytosol] + H+ [cytosol] + Pi [cytosol] + glucuronide-thiomethyl-acetaminophen conjugate [extracellular]
   Evidence: PMID 1026559, 11215692 Closed in the default model.

59. uptake of ibuprofen-R into hepatocytes
   urate [cytosol] + ibuprofen-R [extracellular] <=> urate [extracellular] + ibuprofen-R [cytosol]
   Evidence: PMID 9918568, 21389119, 10462545, 18309312, 12883891

60. thioesterification of ibuprofen_R in hepatocytes, EC 6.2.1.3
   ATP + CoA + ibuprofen-R => AMP + PPi + ibuprofen-CoA-R form  (cytosol)
   Genes: ACSL1
   Evidence: PMID 10725307, 1859831, 8381432, 18988084

61. chiral conversion of R to S form of iburpofen in hepatocytes, EC 5.1.99.4
   ibuprofen-CoA-R form <=> ibuprofen-CoA-S form  (cytosol)
   Genes: AMACR
   Evidence: PMID 8381432, 19949916

62. hydrolysis of ibuprofen-CoA in hepatocytes, EC 3.1.2.2, 3.1.2.27, 3.1.2.-
   H2O + ibuprofen-CoA-S form => CoA + H+ + ibuprofen-S  (cytosol)
   Genes: ACOT8 or ACOT2 or ACOT11 or ACOT4
   Evidence: PMID 9299485

63. biliary excretion of ibuprofen from hepatocytes
   ATP [cytosol] + H2O [cytosol] + ibuprofen-S [cytosol] => ADP [cytosol] + H+ [cytosol] + Pi [cytosol] + ibuprofen-S [extracellular]
   Evidence: PMID 20032540 Closed in the default model.

64. uptake of ibuprofen-S into hepatocytes
   urate [cytosol] + ibuprofen-S [extracellular] => urate [extracellular] + ibuprofen-S [cytosol]
   Evidence: PMID 9918568, 21389119, 10462545, 18309312, 12883891 Closed in the default model.

65. passive diffusion of ibuprofen_S
   ibuprofen-S [extracellular] <=> ibuprofen-S [cytosol]
   Evidence: PMID 20726987

66. IBUP_Sitr
   ibuprofen-S [cytosol] => ibuprofen-S [endoplasmic reticulum] Closed in the default model.

67. glucuronidation of ibuprofen in hepatocytes, EC 2.4.1.17
   UDP-glucuronate + ibuprofen-S => UDP + ibuprofen acyl glucuronide  (endoplasmic reticulum)
   Genes: UGT2B7 or UGT1A9 or UGT1A3
   Evidence: PMID 21862693, 11154740, 10836148, 20926620 Closed in the default model.

68. IBUPGLUCitr
   ibuprofen acyl glucuronide [endoplasmic reticulum] => ibuprofen acyl glucuronide [cytosol] Closed in the default model.

69. release of iboprofen acyl glucuronides into the portal blood
   ATP [cytosol] + H2O [cytosol] + ibuprofen acyl glucuronide [cytosol] => ADP [cytosol] + H+ [cytosol] + Pi [cytosol] + ibuprofen acyl glucuronide [extracellular]
   Evidence: PMID 19889793 Closed in the default model.

70. uptake of ibuprofen acyl glucuronide into hepatocytes
   ibuprofen acyl glucuronide [extracellular] => ibuprofen acyl glucuronide [cytosol] Closed in the default model.

71. oxidation of S-ibuprofen to 1-hydroxy ibuprofen, EC 1.14.13.-
   H+ + NADPH + O2 + ibuprofen-S => H2O + NADP+ + 1-hydroxy S-ibuprofen  (endoplasmic reticulum)
   Genes: CYP2C9
   Evidence: PMID 12296989 Closed in the default model.

72. glucuronidation of 1-hydroxy ibuprofen, EC 2.4.1.17
   UDP-glucuronate + 1-hydroxy S-ibuprofen => UDP + 1-hydroxy S-ibuprofen-glucuronide  (endoplasmic reticulum)
   Genes: UGT2B7 or UGT1A9 or UGT1A3
   Evidence: PMID 9515184 Closed in the default model.

73. 1HIBUPGLUitr
   1-hydroxy S-ibuprofen-glucuronide [endoplasmic reticulum] => 1-hydroxy S-ibuprofen-glucuronide [cytosol] Closed in the default model.

74. release of 1-hydroxy S-ibuprofen-glucuronide into hepatic vein
   1-hydroxy S-ibuprofen-glucuronide [cytosol] => 1-hydroxy S-ibuprofen-glucuronide [extracellular]
   Evidence: PMID 9515184 Closed in the default model.

75. 1HIBUP_Sitr
   1-hydroxy S-ibuprofen [endoplasmic reticulum] => 1-hydroxy S-ibuprofen [cytosol] Closed in the default model.

76. release of 1-hydroxy-ibuprofen into hepatic vein
   1-hydroxy S-ibuprofen [cytosol] => 1-hydroxy S-ibuprofen [extracellular]
   Evidence: PMID 9515184 Closed in the default model.

77. oxidation of S-ibuprofen to 2-hydroxy-ibuprofen in heaptocytes, EC 1.14.13.-, 1.14.14.1
   H+ + NADPH + O2 + ibuprofen-S => H2O + NADP+ + 2-hydroxy-S-ibuprofen  (endoplasmic reticulum)
   Genes: CYP2C9 or CYP2C8 or CYP3A4 or CYP2C19
   Evidence: PMID 9296349, 12296989, 18787056 Closed in the default model.

78. glucuronidation of S-2-hydroxy ibuprofen, EC 2.4.1.17
   UDP-glucuronate + 2-hydroxy-S-ibuprofen => UDP + 2-hydroxy S-ibuprofen-glucuronide  (endoplasmic reticulum)
   Genes: UGT2B7 or UGT1A9 or UGT1A3
   Evidence: PMID 9515184 Closed in the default model.

79. 2HIBUPGLUC_Sitr
   2-hydroxy S-ibuprofen-glucuronide [endoplasmic reticulum] => 2-hydroxy S-ibuprofen-glucuronide [cytosol] Closed in the default model.

80. release of 2-hydroxy S-ibuprofen-glucuronide into hepatic vein
   2-hydroxy S-ibuprofen-glucuronide [cytosol] => 2-hydroxy S-ibuprofen-glucuronide [extracellular]
   Evidence: PMID 9515184 Closed in the default model.

81. 2HIBUP_Sitr
   2-hydroxy-S-ibuprofen [endoplasmic reticulum] => 2-hydroxy-S-ibuprofen [cytosol] Closed in the default model.

82. release of S-2-hydroxy-ibuprofen into hepatic vein
   2-hydroxy-S-ibuprofen [cytosol] => 2-hydroxy-S-ibuprofen [extracellular]
   Evidence: PMID 9515184 Closed in the default model.

83. oxidation of S-ibuprofen to 3-hydroxy-ibuprofen in heaptocytes, EC 1.14.13.-, 1.14.14.1
   H+ + NADPH + O2 + ibuprofen-S => H2O + NADP+ + 3-hydroxy S-ibuprofen  (endoplasmic reticulum)
   Genes: CYP2C9 or CYP2C8 or CYP3A4 or CYP2C19
   Evidence: PMID 9296349, 18787056 Closed in the default model.

84. glucuronidation of S-3-hydroxy ibuprofen, EC 2.4.1.17
   UDP-glucuronate + 3-hydroxy S-ibuprofen => UDP + 3-hydroxy S-ibuprofen-glucuronide  (endoplasmic reticulum)
   Genes: UGT2B7 or UGT1A9 or UGT1A3
   Evidence: PMID 9515184 Closed in the default model.

85. 3HIBUPGLUC_Sitr
   3-hydroxy S-ibuprofen-glucuronide [endoplasmic reticulum] => 3-hydroxy S-ibuprofen-glucuronide [cytosol] Closed in the default model.

86. release of 3-hydroxy S-ibuprofen-glucuronide into hepatic vein
   3-hydroxy S-ibuprofen-glucuronide [cytosol] => 3-hydroxy S-ibuprofen-glucuronide [extracellular]
   Evidence: PMID 9515184 Closed in the default model.

87. 3HIBUP_Sitr
   3-hydroxy S-ibuprofen [endoplasmic reticulum] => 3-hydroxy S-ibuprofen [cytosol] Closed in the default model.

88. release of S-3-hydroxy-ibuprofen into hepatic vein
   3-hydroxy S-ibuprofen [cytosol] => 3-hydroxy S-ibuprofen [extracellular]
   Evidence: PMID 9515184 Closed in the default model.

89. oxidation of S-3-hydroxy ibuprofen to S-carboxy ibuprofen, EC 1.14.13.-
   O2 + 3-hydroxy S-ibuprofen => H+ + H2O + S-carboxy ibuprofen  (cytosol)
   Genes: CYP2C9
   Evidence: PMID 9515184, 12296989, 9296349 Closed in the default model.

90. release of S-carboxy ibuprofen into hepatic vein
   S-carboxy ibuprofen [cytosol] => S-carboxy ibuprofen [extracellular]
   Evidence: PMID 9515184 Closed in the default model.

91. CARIBUP_Sitr
   S-carboxy ibuprofen [cytosol] => S-carboxy ibuprofen [endoplasmic reticulum] Closed in the default model.

92. glucuronidation of S-carboxy ibuprofen, EC 2.4.1.17
   UDP-glucuronate + S-carboxy ibuprofen => UDP + S-carboxy ibuprofen glucuronide  (endoplasmic reticulum)
   Genes: UGT2B7 or UGT1A9 or UGT1A3
   Evidence: PMID 9515184 Closed in the default model.

93. taurine conjugation of S-ibuprofen
   taurine + ibuprofen-CoA-S form => CoA + H+ + taurine conjugate of S-ibuprofen  (cytosol) Closed in the default model.

94. release of taurine conjugate of S-ibuprofen into hepatic vein
   taurine conjugate of S-ibuprofen [cytosol] => taurine conjugate of S-ibuprofen [extracellular]
   Evidence: PMID 9515184 Closed in the default model.

95. IBUP_Ritr
   ibuprofen-R [cytosol] => ibuprofen-R [endoplasmic reticulum] Closed in the default model.

96. oxidation of R-ibuprofen to 2-hydroxy-ibuprofen in heaptocytes, EC 1.14.13.-, 1.14.14.1
   H+ + NADPH + O2 + ibuprofen-R => H2O + NADP+ + 2-hydroxy-R-ibuprofen  (endoplasmic reticulum)
   Genes: CYP2C9 or CYP2C8 or CYP3A4 or CYP2C19
   Evidence: PMID 9296349, 18787056 Closed in the default model.

97. 2HIBUP_Ritr
   2-hydroxy-R-ibuprofen [endoplasmic reticulum] => 2-hydroxy-R-ibuprofen [cytosol] Closed in the default model.

98. release of R-2-hydroxy-ibuprofen into hepatic vein
   2-hydroxy-R-ibuprofen [cytosol] => 2-hydroxy-R-ibuprofen [extracellular]
   Evidence: PMID 9515184 Closed in the default model.

99. oxidation of R-ibuprofen to 3-hydroxy-ibuprofen in heaptocytes, EC 1.14.13.-, 1.14.14.1
   H+ + NADPH + O2 + ibuprofen-R => H2O + NADP+ + 3-hydroxy R-ibuprofen  (endoplasmic reticulum)
   Genes: CYP2C9 or CYP2C8 or CYP3A4 or CYP2C19
   Evidence: PMID 9296349, 18787056 Closed in the default model.

100. 3HIBUP_Ritr
   3-hydroxy R-ibuprofen [endoplasmic reticulum] => 3-hydroxy R-ibuprofen [cytosol] Closed in the default model.

101. release of R-3-hydroxy-ibuprofen into hepatic vein
   3-hydroxy R-ibuprofen [cytosol] => 3-hydroxy R-ibuprofen [extracellular]
   Evidence: PMID 9515184 Closed in the default model.

102. oxidation of R-3-hydroxy ibuprofen to R-carboxy ibuprofen, EC 1.14.13.-
   O2 + 3-hydroxy R-ibuprofen => H+ + H2O + R-carboxy ibuprofen  (cytosol)
   Genes: CYP2C9
   Evidence: PMID 9515184, 12296989, 9296349 Closed in the default model.

103. release of R-carboxy ibuprofen into hepatic vein
   R-carboxy ibuprofen [cytosol] => R-carboxy ibuprofen [extracellular]
   Evidence: PMID 9515184 Closed in the default model.

104. passive diffusion of ibuprofen_R
   ibuprofen-R [extracellular] => ibuprofen-R [cytosol]
   Evidence: PMID 20726987 Closed in the default model.

105. uptake of Losartan-E3174 into hepatocytes via diffusion
   Losartan-E3174/ losartan-M6 [extracellular] => Losartan-E3174/ losartan-M6 [cytosol]
   Evidence: PMID 16029066 Closed in the default model.

106. efflux of Losartan-N1-glucuronide into hepatic vein
   Losartan-N1-glucuronide [cytosol] => Losartan-N1-glucuronide [extracellular]
   Evidence: PMID 9918907, 16029066, 9518174, 1352222 Closed in the default model.

107. efflux of Losartan-M1 into hepatic vein
   Losartan-M1 [cytosol] => Losartan-M1 [extracellular]
   Evidence: PMID 9918907, 16029066, 9518174, 1352222 Closed in the default model.

108. efflux of Losartan-M2 into hepatic vein
   Losartan-M2 [cytosol] => Losartan-M2 [extracellular]
   Evidence: PMID 9918907, 16029066, 9518174, 1352222 Closed in the default model.

109. efflux of Losartan-M4 (glucuronide derivative) into hepatic vein
   Losartan-M4 (glucuronide derivative) [cytosol] => Losartan-M4 (glucuronide derivative) [extracellular]
   Evidence: PMID 9918907, 16029066, 9518174, 1352222 Closed in the default model.

110. efflux of Losartan-M5 into hepatic vein
   Losartan-M5 [cytosol] => Losartan-M5 [extracellular]
   Evidence: PMID 9918907, 16029066, 9518174, 1352222 Closed in the default model.

111. uptake of Losartan-N2-glucuronide / Losartan-M7 into hepatocytes via diffusion
   Losartan-N2-glucuronide / Losartan-M7 [extracellular] => Losartan-N2-glucuronide / Losartan-M7 [cytosol]
   Evidence: PMID 16029066 Closed in the default model.

112. efflux of N-desmethyl-rosuvastatin into bile
   ATP [cytosol] + H2O [cytosol] + N-desmethyl-rosuvastatin [cytosol] => ADP [cytosol] + H+ [cytosol] + Pi [cytosol] + N-desmethyl-rosuvastatin [extracellular]
   Genes: ABCG2 Closed in the default model.

113. oxidation of nifepine to nitropyridine metabolite in hepatocytes
   NADP+ + nifedipine => H+ + NADPH + Nitropyridine metabolite of nifedipine  (cytosol)
   Evidence: PMID 3203042, 12814972, 3609112 Closed in the default model.

114. exit of nitropyridine metabolite of nifedipine into portal vein
   Nitropyridine metabolite of nifedipine [cytosol] => Nitropyridine metabolite of nifedipine [extracellular]
   Evidence: PMID 3203042 Closed in the default model.

115. NFDNPYitr
   Nitropyridine metabolite of nifedipine [cytosol] => Nitropyridine metabolite of nifedipine [endoplasmic reticulum] Closed in the default model.

116. demethylation of nitropyridine metabolite of nifedipine in hepatocytes
   SAH + Nitropyridine metabolite of nifedipine => SAM + acid metabolite of nifedipine  (endoplasmic reticulum)
   Evidence: PMID 3203042, 12814972, 3609112 Closed in the default model.

117. oxidation of acid metabolite of nifedipine in hepatocytes, EC 1.14.13.-, 1.14.14.1
   H+ + NADPH + O2 + acid metabolite of nifedipine => H2O + NADP+ + hydroxy metabolite of nifedipine  (endoplasmic reticulum)
   Genes: CYP3A5 or CYP3A4
   Evidence: PMID 3203042, 12814972, 3609112 Closed in the default model.

118. NFDOHitr
   hydroxy metabolite of nifedipine [endoplasmic reticulum] => hydroxy metabolite of nifedipine [cytosol] Closed in the default model.

119. lactonization of hydroxy metabolite of nifedipine in hepatocytes
   H+ + hydroxy metabolite of nifedipine => H2O + lactone form of nifedipine  (cytosol)
   Evidence: PMID 3203042, 12814972, 3609112 Closed in the default model.

120. exit of lactone form of nifedipine into portal vein
   lactone form of nifedipine [cytosol] => lactone form of nifedipine [extracellular]
   Evidence: PMID 3203042 Closed in the default model.

121. exit of hydroxy metabolite of nifedipine into portal vein
   hydroxy metabolite of nifedipine [cytosol] => hydroxy metabolite of nifedipine [extracellular]
   Evidence: PMID 3203042 Closed in the default model.

122. NFDACitr
   acid metabolite of nifedipine [endoplasmic reticulum] => acid metabolite of nifedipine [cytosol] Closed in the default model.

123. exit of acid metabolite of nifedipine into portal vein
   acid metabolite of nifedipine [cytosol] => acid metabolite of nifedipine [extracellular]
   Evidence: PMID 3203042 Closed in the default model.

124. efflux of pitavastatin-M3 into bile
   ATP [cytosol] + H2O [cytosol] + pitavastatin-M3 [cytosol] => ADP [cytosol] + H+ [cytosol] + Pi [cytosol] + pitavastatin-M3 [extracellular]
   Genes: ABCG2 Closed in the default model.

125. efflux of rosuvastatin-5S-lactone into bile
   ATP [cytosol] + H2O [cytosol] + rosuvastatin-5S-lactone [cytosol] => ADP [cytosol] + H+ [cytosol] + Pi [cytosol] + rosuvastatin-5S-lactone [extracellular]
   Genes: ABCG2 Closed in the default model.

126. conversion of lactone to open acid form of rosuvastatin, EC 3.1.1.81
   2 H2O + rosuvastatin-5S-lactone => 2 H+ + rosuvastatin  (cytosol)
   Genes: PON3
   Evidence: PMID 14693307, 11256847, 22108655, 11950779, 15801541 Closed in the default model.

127. efflux of rosuvastatin by BCRP from the enterocytes into lumen
   ATP [cytosol] + H2O [cytosol] + rosuvastatin [cytosol] => ADP [cytosol] + H+ [cytosol] + Pi [cytosol] + rosuvastatin [extracellular]
   Genes: ABCG2 Closed in the default model.

128. uptake of rosuvastatin by enterocytes
   HCO3- [cytosol] + rosuvastatin [extracellular] => HCO3- [extracellular] + rosuvastatin [cytosol]
   Genes: SLCO1A2 or SLCO2B1 Closed in the default model.

129. exit of rosuvastatin into hepatic vein
   rosuvastatin [cytosol] => rosuvastatin [extracellular]
   Evidence: PMID 11256847, 14693307 Closed in the default model.

130. RSVitr
   rosuvastatin [cytosol] => rosuvastatin [endoplasmic reticulum] Closed in the default model.

131. demethylation of rosuvastatin in hepatocytes, EC 1.14.13.-
   H+ + NADPH + O2 + 2 SAH + rosuvastatin => H2O2 + NADP+ + 2 SAM + N-desmethyl-rosuvastatin  (endoplasmic reticulum)
   Genes: CYP2C9 or CYP2C19
   Evidence: PMID 14693307, 11256847, 22108655 Closed in the default model.

132. glucuronidation of rosuvastatin in hepatocytes
   2 UDP-glucuronate + rosuvastatin => 2 UDP + rosuvastatin-glucuronide  (endoplasmic reticulum)
   Evidence: PMID 14693307, 11256847, 22108655 Closed in the default model.

133. spontaneous conversion to rosuvastatin-5S-lactone in hepatocytes
   rosuvastatin-glucuronide => 2 glucuronate + rosuvastatin-5S-lactone  (endoplasmic reticulum)
   Evidence: PMID 14693307, 11256847, 22108655, 11950779, 15801541 Closed in the default model.

134. beta-glucuronidase of rosuvastatin-glucuronide in hepatocytes
   2 H2O + rosuvastatin-glucuronide => 2 glucuronate + 2 H+ + rosuvastatin  (endoplasmic reticulum)
   Evidence: PMID 14693307, 11256847, 22108655, 11950779, 15801541 Closed in the default model.

135. efflux of thiomethyl-sulphoxide-acetaminophen-glucuronide into hepatic vein
   ATP [cytosol] + H2O [cytosol] + thiomethyl-sulphoxide-acetaminophen-glucuronide [cytosol] => ADP [cytosol] + H+ [cytosol] + Pi [cytosol] + thiomethyl-sulphoxide-acetaminophen-glucuronide [extracellular]
   Evidence: PMID 1026559, 11215692 Closed in the default model.

136. 3HPVSCOAitm
   3'-S-hydroxy-pravastatin-CoA [mitochondria] <=> 3'-S-hydroxy-pravastatin-CoA [cytosol]

137. 3HPVSCOAitx
   3'-S-hydroxy-pravastatin-CoA [cytosol] => 3'-S-hydroxy-pravastatin-CoA [peroxisome] Closed in the default model.

138. beta oxidation of 3-S-hydroxy-pravastatin-CoA to tetranor-CoA in hepatocytes, peroxisomes, EC 1.3.3.6, 4.2.1.17, 1.1.1.35, 2.3.1.16
   2 CoA + 2 H2O + 2 NAD+ + O2 + 3'-S-hydroxy-pravastatin-CoA => 2 acetyl-CoA + 2 H+ + 2 H2O2 + 2 NADH + 3'-S-hydroxy-pravastatin-tetranor-CoA  (peroxisome)
   Genes: ACAA1 or EHHADH or HSD17B4 or ACOX1
   Evidence: PMID 1680649 Closed in the default model.

139. 3HPVSTETCOAitx
   3'-S-hydroxy-pravastatin-tetranor-CoA [peroxisome] => 3'-S-hydroxy-pravastatin-tetranor-CoA [cytosol] Closed in the default model.

140. 3ISPVSitr
   3-alpha-iso-pravastatin [endoplasmic reticulum] => 3-alpha-iso-pravastatin [cytosol] Closed in the default model.

141. efflux of 3-alpha-iso-pravastatin into bile
   ATP [cytosol] + H2O [cytosol] + 3-alpha-iso-pravastatin [cytosol] => ADP [cytosol] + H+ [cytosol] + Pi [cytosol] + 3-alpha-iso-pravastatin [extracellular]
   Genes: ABCC2 or ABCB11 or ABCG2
   Evidence: PMID 16714062, 17177112 Closed in the default model.

142. uptake of 3-alpha-iso-pravastatin by hepatocytes
   HCO3- [cytosol] + 3-alpha-iso-pravastatin [extracellular] => HCO3- [extracellular] + 3-alpha-iso-pravastatin [cytosol]
   Genes: SLCO1B1 or SLCO2B1
   Evidence: PMID 17177112 Closed in the default model.

143. 3-alpha-iso-pravastatin exit into portal blood
   3-alpha-iso-pravastatin [cytosol] => 3-alpha-iso-pravastatin [extracellular]
   Evidence: PMID 11192473 Closed in the default model.

144. 3OHACMPitr
   3-hydroxy-acetaminophen [cytosol] => 3-hydroxy-acetaminophen [endoplasmic reticulum] Closed in the default model.

145. 5OHFVSGLUitr
   5-hydroxy-fluvastatin-glucuronide [cytosol] => 5-hydroxy-fluvastatin-glucuronide [endoplasmic reticulum] Closed in the default model.

Subsystem: Drug metabolism